Nostoc-punctiforme (paromita98/RECONSTRUCTION-OF-GENOME-SCALE-METABOLIC-MODEL): D-glucarate degradation I
Organism: Nostoc punctiforme
3 reactions.

- H+ + Tartronate semialdehyde + NADH -> NAD + Glycerate in the cytosol. (R)-Glycerate:NAD+ oxidoreductase (EC 1.1.1.60), no gene assigned. KEGG R01745; MetaNetX MNXR100682.
- ATP + Glycerate -> H+ + ADP + 2-Phospho-D-glycerate in the cytosol. ATP:(R)-glycerate 2-phosphotransferase (EC 2.7.1.165), no gene assigned. KEGG R08572; MetaNetX MNXR100329.
- H+ + Tartronate semialdehyde + NADPH -> NADP + Glycerate in the cytosol. (R)-Glycerate:NADP+ oxidoreductase (EC 1.1.1.60), no gene assigned. KEGG R01747; MetaNetX MNXR107151.